Tyrosine metabolism in Clostridium botulinum A2 str. Kyoto
Subsystem of 536232.3 (emmamglass/PATHGENN), a genome-scale metabolic model of Clostridium botulinum A2 str. Kyoto. It holds 11 reactions and 7 genes.
The model file names no subsystems; reactions are grouped by the subsystem or pathway that their identifiers have in BiGG, VMH, KEGG or MetaCyc, so a group may be only a fragment of its pathway.
The model names genes by KEGG entries, such as cby:CLM_1349. These are probably homologs, not this organism's own genes.

- L-Adrenaline + H2O + O2 => 3,4-Dihydroxymandelaldehyde + H2O2 + Methanamine in the cytosol. Adrenaline Oxidase (EC 1.4.3.4), encoded by cby:CLM_1349.
- NADH + H+ + 3,4-Dihydroxymandelaldehyde <=> 3,4-Dihydroxyphenylethyleneglycol + NAD in the cytosol. 3,4-Dihydroxyphenylglycolaldehyde Reductase (EC 1.1.1.1), encoded by cby:CLM_0413 or dsa:Desal_0467 or mta:Moth_1911 or tex:Teth514_0627.
- L-Normetanephrine + H2O + O2 => 3-Methoxy-4-hydroxyphenylglycolaldehyde + NH3 + H2O2 in the cytosol. Normetanephrine Oxidase (EC 1.4.3.4), encoded by cby:CLM_1349.
- L-Metanephrine + H2O + O2 => H2O2 + Methanamine + 3-Methoxy-4-hydroxyphenylglycolaldehyde in the cytosol. Metanephrine Oxidase (EC 1.4.3.4), encoded by cby:CLM_1349.
- 3-Methoxytyramine + H2O + O2 => 3-Methoxy-4-hydroxyphenylacetaldehyde + NH3 + H2O2 in the cytosol. 3-Methoxytyramine:Oxygen Oxidoreductase (Deaminating) (Copper-Containing) (EC 1.4.3.4), encoded by cby:CLM_1349.
- Arterenol + H2O + O2 => NH3 + H2O2 + 3,4-Dihydroxymandelaldehyde in the cytosol. Noradrenaline Oxidase (EC 1.4.3.4), encoded by cby:CLM_1349.
- H+ + L-Tyrosine => CO2 + Tyramine in the cytosol. L Tyrosine Carboxy Lyase Tyramine Forming (EC 4.1.1.25, 4.1.1.28), encoded by mhey:H2LOC_015010 or fse:DI487_06335.
- Tyramine + H2O + O2 => 4-Hydroxyphenylacetaldehyde + NH3 + H2O2 in the cytosol. Tyramine:oxygen oxidoreductase(deaminating)(flavin-containing) (EC 1.4.3.21, 1.4.3.4, 1.4.3.6), encoded by cby:CLM_1349.
- L-Dopa + H+ => Dopamine + CO2 in the cytosol. 3,4-Dihydroxy-L-Phenylalanine Carboxy-Lyase (EC 4.1.1.25, 4.1.1.28), encoded by mhey:H2LOC_015010.
- Dopamine + H2O + O2 => Protocatechuatealdehyde + NH3 + H2O2 in the cytosol. 4-(2-Aminoethyl)-1,2-benzenediol:oxygen (EC 1.4.3.21, 1.4.3.4, 1.4.3.6), encoded by cby:CLM_1349.
- 2 p-hydroxyphenylpyruvate + O2 => 2 4-Hydroxyphenylacetate + 2 CO2 in the cytosol. 4-Hydroxyphenylpyruvate:oxygen oxidoreductase (decarboxylating) (EC 1.2.3.13), no gene assigned.

Genes: cby:CLM_1349, cby:CLM_0413, dsa:Desal_0467, mta:Moth_1911, tex:Teth514_0627, mhey:H2LOC_015010, fse:DI487_06335